One subsystem of Path2Models BMID000000141666, a genome-scale metabolic model of Acetobacter pasteurianus IFO 3283-01-42C: 2 reactions and 6 genes.
The model assigns no subsystems; reactions are grouped by the KEGG pathway of their KEGG reaction, so a group may be only a fragment of its pathway. Arrows are two-way because the pipeline did not curate directions.

1. L-tyrosine:2-oxoglutarate aminotransferase, EC 2.6.1.1, 2.6.1.5, 2.6.1.57, 2.6.1.9
   2-oxoglutarate + L-tyrosine zwitterion <-> 3-(4-hydroxyphenyl)pyruvate + L-glutamate  (intracellular)
   Genes: APA42C_19530 or APA42C_19540 or APA42C_20750 or APA42C_23090

2. Prephenate:NAD+ oxidoreductase(decarboxylating), EC 1.3.1.12, 1.3.1.43, 1.3.1.52
   prephenate + NAD(+) <-> NADH(2-) + CO(2) + 3-(4-hydroxyphenyl)pyruvate  (intracellular)
   Genes: APA42C_02020 or MetaCyc_GI0T_202_MONOMER

Genes: APA42C_19530, APA42C_19540, APA42C_20750, APA42C_23090, APA42C_02020, MetaCyc_GI0T_202_MONOMER

Subsystem: Novobiocin biosynthesis